flavin biosynthesis I (bacteria and plants) in Collinsella aerofaciens ATCC 25986
Subsystem of Generated by homology with MetaCyc database (JunGeng/Microbiota-D3), a genome-scale metabolic model of Collinsella aerofaciens ATCC 25986. It holds 3 reactions and 3 genes.

1. 5-amino-6-(5-phospho-D-ribitylamino)uracil phosphatase (RIBOPHOSPHAT-RXN), EC 3.1.3.104
   5-amino-6-(5-phospho-D-ribitylamino)uracil + H2O → 5-amino-6-(D-ribitylamino)uracil + phosphate  (system)
   Genes: GXM19_RS01510 or GXM19_RS05000

2. riboflavin kinase (RIBOFLAVINKIN-RXN), EC 2.7.1.26
   ATP + riboflavin → ADP + FMN + H+  (system)
   Genes: WP_082222898.1

3. FAD synthetase;FMN adenylyltransferase (FADSYN-RXN), EC 2.7.7.2
   ATP + FMN + H+ → FAD + diphosphate  (system)
   Genes: WP_082222898.1